KBase model GCF_000812665.2: Pantothenate and CoA biosynthesis
Organism: Falsihalocynthiibacter arcticus
11 reactions and 11 genes.
The model file names no subsystems; reactions are grouped by the subsystem or pathway that their identifiers have in BiGG, VMH, KEGG or MetaCyc, so a group may be only a fragment of its pathway.

reaction | equation | compartment | EC | gene rule | PMID
rxn06023_c0: CoA:apo-[acyl-carrier-protein] pantetheinephosphotransferase | CoA + apo-ACP ⇌ Adenosine 3-5-bisphosphate + ACP | cytosol | 2.7.8.-, 2.7.8.7 | RC74_RS08310 | -
rxn12510_c0: ATP:pantothenate 4'-phosphotransferase | ATP + PAN ⇌ ADP + H+ + 4-phosphopantothenate | cytosol | 2.7.1.33 | RC74_RS19835 | -
rxn09177_c0: (R)-4'-Phosphopantothenate:L-cysteine ligase | CTP + L-Cysteine + 4-phosphopantothenate → PPi + CMP + 2 H+ + (R)-4'-Phosphopantothenoyl-L-cysteine | cytosol | 6.3.2.5 | RC74_RS09615 | -
rxn02341_c0: N-[(R)-4'-Phosphopantothenoyl]-L-cysteine carboxy-lyase | H+ + (R)-4'-Phosphopantothenoyl-L-cysteine → CO2 + Phosphopantetheine | cytosol | 4.1.1.36 | RC74_RS09615 | -
rxn02175_c0: ATP:pantetheine-4'-phosphate adenylyltransferase | ATP + Phosphopantetheine ⇌ PPi + Dephospho-CoA | cytosol | 2.7.7.3 | RC74_RS15230 | -
rxn00100_c0: ATP:dephospho-CoA 3'-phosphotransferase | ATP + Dephospho-CoA → ADP + CoA + H+ | cytosol | 2.7.1.24 | RC74_RS05840 | -
rxn12512_c0: (R)-4'-Phosphopantothenate:L-cysteine ligase | ATP + L-Cysteine + 4-phosphopantothenate → PPi + AMP + 2 H+ + (R)-4'-Phosphopantothenoyl-L-cysteine | cytosol | 6.3.2.5, 6.3.2.51 | RC74_RS09615 | -
rxn01790_c0: (R)-Pantoate:NADP+ 2-oxidoreductase | NADP + Pantoate ⇌ NADPH + H+ + 2-Dehydropantoate | cytosol | 1.1.1.169 | RC74_RS00195 or RC74_RS18895 | -
rxn00912_c0: 5,10-Methylenetetrahydrofolate:3-methyl-2-oxobutanoate hydroxymethyltransferase | H2O + 3-Methyl-2-oxobutanoate + 5-10-Methylenetetrahydrofolate ⇌ Tetrahydrofolate + 2-Dehydropantoate | cytosol | 2.1.2.11 | RC74_RS01415 | -
rxn02186_c0: 2,3-Dihydroxy-3-methylbutanoate:NADP+ oxidoreductase (isomerizing) | NADPH + H+ + ALCTT ⇌ NADP + 2,3-Dihydroxy-isovalerate | cytosol | 1.1.1.86 | RC74_RS00195 | -
rxn00898_c0: 2,3-Dihydroxy-3-methylbutanoate hydro-lyase | 2,3-Dihydroxy-isovalerate → H2O + 3-Methyl-2-oxobutanoate | cytosol | 4.2.1.9 | RC74_RS03475 and RC74_RS06380 and RC74_RS02945 | -

Genes: RC74_RS09615, RC74_RS03475, RC74_RS06380, RC74_RS02945, RC74_RS05840, RC74_RS15230, RC74_RS08310, RC74_RS19835, RC74_RS00195, RC74_RS18895, RC74_RS01415